AGORA2 Cronobacter sakazakii SP291: Alanine and aspartate metabolism
Organism: Cronobacter sakazakii SP291
12 reactions and 20 genes.

reaction | equation | compartment | EC | gene rule | PMID
ALAR: Alanine Racemase | L-alanine ⇌ D-alanine | cytosol | 5.1.1.1 | 956149.6.90.peg or 956149.6.1407.peg | -
ALAALA: D-alanine--D-alanine ligase (EC 6.3.2.4) | 2 D-alanine + ATP → ADP + D-Alanyl-D-alanine + H+ + phosphate | cytosol | 6.3.2.4 | - | -
DAAD: D-Amino acid dehydrogenase | D-alanine + FAD + H2O → FADH2 + Ammonium + Pyruvate | cytosol | 1.4.99.1 | CSSP291_RS07150 | -
NACASPAH: N-Acetyl-L-Aspartate Amidohydrolase | N-acetyl-L-aspartate(2-) + H2O → Acetate + L-aspartate | cytosol | 3.5.1.15 | CSSP291_RS10180 | -
ARGSS: Argininosuccinate Synthase | L-aspartate + ATP + L-citrulline → AMP + N(omega)-(L-Arginino)succinate + H+ + Diphosphate | cytosol | 6.3.4.5 | 956149.6.3502_23.peg | -
ARGSL: Argininosuccinate Lyase | N(omega)-(L-Arginino)succinate ⇌ L-arginine + Fumarate | cytosol | 4.3.2.1 | 956149.6.2068_25.peg or 956149.6.3501_26.peg | -
ASNS1: Asparagine Synthase (Glutamine-Hydrolysing) | L-aspartate + ATP + L-glutamine + H2O → AMP + L-asparagine + L-glutamate + H+ + Diphosphate | cytosol | 6.3.5.4 | 956149.6.2496_11.peg | -
HAGAT: L-Asparagine:hydroxylamine gamma-aspartyltransferase | L-asparagine + H+ + Hydroxylamine ⇌ L-Aspartylhydroxamate + Ammonium | cytosol | - | CsakCS931_RS10010 | -
r0127: L-Asparagine Amidohydrolase / Cyanoamino Acid Metabolism / Nitrogen Metabolism Ec:3.5.1.1 Ec:3.5.1.38 | L-asparagine + H2O → L-aspartate + Ammonium | cytosol | 3.5.1.38 | 956149.6.2029_15.peg | -
ASNS2: asparagine synthetase | L-aspartate + ATP + Ammonium → AMP + L-asparagine + H+ + Diphosphate | cytosol | 6.3.1.1 | 956149.6.3704.peg | -
ASPT: L-aspartase | L-aspartate → Fumarate + Ammonium | cytosol | 4.3.1.1 | CSSP291_RS00675 or WP_004387015.1 | -
ASPTA: Aspartate Transaminase | 2-Oxoglutarate + L-aspartate ⇌ L-glutamate + Oxaloacetate | cytosol | 2.6.1.1 | 956149.6.1416.peg or 956149.6.1817.peg or 956149.6.2223.peg or 956149.6.2658.peg or 956149.6.3153.peg or 956149.6.3154.peg or 956149.6.4091.peg | -

Genes: 956149.6.90.peg, 956149.6.1407.peg, 956149.6.2068_25.peg, 956149.6.3501_26.peg, 956149.6.3502_23.peg, 956149.6.2496_11.peg, 956149.6.3704.peg, CSSP291_RS00675, WP_004387015.1, 956149.6.1416.peg, 956149.6.1817.peg, 956149.6.2223.peg, 956149.6.2658.peg, 956149.6.3153.peg, 956149.6.3154.peg, 956149.6.4091.peg, CSSP291_RS07150, CsakCS931_RS10010, CSSP291_RS10180, 956149.6.2029_15.peg